Fatty acid synthesis in Propionibacterium acidipropionici ATCC 4875
Subsystem of AGORA 1.03 Propionibacterium acidipropionici ATCC 4875, a genome-scale metabolic model of Propionibacterium acidipropionici ATCC 4875. It holds 117 reactions and 17 genes.

reaction | equation | compartment | EC | gene rule | PMID
EAR100x: enoyl-[acyl-carrier-protein] reductase (NADH) (n-C10:0) | H+ + NADH + trans-Dec-2-enoyl-[acyl-carrier protein] → Decanoyl-ACP (n-C10:0ACP) + NAD+ | cytosol | 2.3.1.- | g.25121.CDS.2302 | -
3OAS120: 3-oxoacyl-[acyl-carrier-protein] synthase (n-C12:0) | Decanoyl-ACP (n-C10:0ACP) + H+ + Malonyl-[acyl-carrier protein] → 3-Oxododecanoyl-[acyl-carrier protein] + acyl carrier protein + CO2 | cytosol | 2.3.1.86 | (g.25121.CDS.1495 and (g.25121.CDS.552 or g.25121.CDS.1879)) or g.25121.CDS.2402 | -
3OAR120: 3-oxoacyl-[acyl-carrier-protein] reductase (n-C12:0) | 3-Oxododecanoyl-[acyl-carrier protein] + H+ + NADPH ⇌ (R)-3-Hydroxydodecanoyl-[acyl-carrier protein] + NADP+ | cytosol | 1.1.1.100, 2.3.1.-, 2.3.1.85 | g.25121.CDS.2724 or g.25121.CDS.2423 or g.25121.CDS.505 or g.25121.CDS.2664 | -
AACPS7: acyl-[acyl-carrier-protein] synthetase  (n-C12:0) | acyl carrier protein + ATP + laurate → AMP + Dodecanoyl-ACP (n-C12:0ACP) + Diphosphate | cytosol | 6.2.1. | - | -
3OAS140: 3-oxoacyl-[acyl-carrier-protein] synthase (n-C14:0) | Dodecanoyl-ACP (n-C12:0ACP) + H+ + Malonyl-[acyl-carrier protein] → 3-Oxotetradecanoyl-[acyl-carrier protein] + acyl carrier protein + CO2 | cytosol | 2.3.1.86 | ((g.25121.CDS.1879 or g.25121.CDS.552) and g.25121.CDS.1495) or g.25121.CDS.2402 | -
3OAR140: 3-oxoacyl-[acyl-carrier-protein] reductase (n-C14:0) | 3-Oxotetradecanoyl-[acyl-carrier protein] + H+ + NADPH ⇌ (R)-3-Hydroxytetradecanoyl-[acyl-carrier protein] + NADP+ | cytosol | 1.1.1.100, 2.3.1.-, 2.3.1.85 | g.25121.CDS.2664 or g.25121.CDS.2423 or g.25121.CDS.505 or g.25121.CDS.2724 | -
FAS140ACPrev: Fatty-acyl-ACP synthase (n-C14:0ACP), reversed | acyl carrier protein + CO2 + H2O + Myristoyl-ACP (n-C14:0ACP) + 2 NADP+ → Dodecanoyl-ACP (n-C12:0ACP) + 3 H+ + Malonyl-[acyl-carrier protein] + 2 NADPH | cytosol | - | unknown gene | -
3OAS100: 3-oxoacyl-[acyl-carrier-protein] synthase (n-C10:0) | H+ + Malonyl-[acyl-carrier protein] + Octanoyl-ACP (n-C8:0ACP) → 3-Oxodecanoyl-[acyl-carrier protein] + acyl carrier protein + CO2 | cytosol | 2.3.1.86 | ((g.25121.CDS.1879 or g.25121.CDS.552) and g.25121.CDS.1495) or g.25121.CDS.2402 | -
3OAR100: 3-oxoacyl-[acyl-carrier-protein] reductase (n-C10:0) | 3-Oxodecanoyl-[acyl-carrier protein] + H+ + NADPH ⇌ (R)-3-Hydroxydecanoyl-[acyl-carrier protein] + NADP+ | cytosol | 1.1.1.100, 2.3.1.-, 2.3.1.85 | g.25121.CDS.2423 or g.25121.CDS.505 or g.25121.CDS.2724 or g.25121.CDS.2664 | -
3OAS10M11: 10-methyl-undecanoyl-ACPmalonyl-[acyl-carrier-protein] C-acyltransferase (decarboxylating) | 10-methyl-undecanoyl-ACP + H+ + Malonyl-[acyl-carrier protein] → 12-methyl-3-oxo-tridecanoyl-ACP + acyl carrier protein + CO2 | cytosol | - | g.25121.CDS.1495 and (g.25121.CDS.552 or g.25121.CDS.1879) | -
3OAR12M13: 12-methyl-3-oxo-tridecanoyl-ACPNADP+ oxidoreductase | 12-methyl-3-oxo-tridecanoyl-ACP + H+ + NADPH ⇌ 12-methyl-3-hydroxy-tridecanoyl-ACP + NADP+ | cytosol | - | g.25121.CDS.2664 or g.25121.CDS.505 or g.25121.CDS.2423 or g.25121.CDS.2724 | -
3OAS10M12: 10-methyl-dodecanoyl-ACPmalonyl-[acyl-carrier-protein] C-acyltransferase (decarboxylating) | 10-methyl-dodecanoyl-ACP + H+ + Malonyl-[acyl-carrier protein] → 12-methyl-3-oxo-tetra-decanoyl-ACP + acyl carrier protein + CO2 | cytosol | - | g.25121.CDS.1495 and (g.25121.CDS.1879 or g.25121.CDS.552) | -
3OAR12M14: 12-methyl-3-oxo-tetra-decanoyl-ACPNADP+ oxidoreductase | 12-methyl-3-oxo-tetra-decanoyl-ACP + H+ + NADPH ⇌ 12-methyl-3-hydroxy-tetra-decanoyl-ACP + NADP+ | cytosol | - | g.25121.CDS.2664 or g.25121.CDS.2724 or g.25121.CDS.505 or g.25121.CDS.2423 | -
3HAD12M14: 12-methyl-3-hydroxy-tetra-decanoyl-ACP hydro-lyase | 12-methyl-3-hydroxy-tetra-decanoyl-ACP → 12-methyl-trans-tetra-dec-2-enoyl-ACP + H2O | cytosol | - | unknown gene | -
EAR12M14x: 12-methyl-trans-tetra-dec-2-enoyl-ACPNAD+ oxidoreductase (A-specific) | 12-methyl-trans-tetra-dec-2-enoyl-ACP + H+ + NADH → 12-methyl-tetra-decanoyl-ACP + NAD+ | cytosol | - | g.25121.CDS.2302 | -
3OAS12M14: 12-methyl-tetra-decanoyl-ACPmalonyl-[acyl-carrier-protein] C-acyltransferase (decarboxylating) | 12-methyl-tetra-decanoyl-ACP + H+ + Malonyl-[acyl-carrier protein] → 14-methyl-3-oxo-hexa-decanoyl-ACP + acyl carrier protein + CO2 | cytosol | - | g.25121.CDS.1495 and (g.25121.CDS.552 or g.25121.CDS.1879) | -
3OAR14M16: 14-methyl-3-oxo-hexa-decanoyl-ACPNADP+ oxidoreductase | 14-methyl-3-oxo-hexa-decanoyl-ACP + H+ + NADPH ⇌ 14-methyl-3-hydroxy-hexa-decanoyl-ACP + NADP+ | cytosol | - | g.25121.CDS.2664 or g.25121.CDS.2724 or g.25121.CDS.505 or g.25121.CDS.2423 | -
3HAD14M16: 14-methyl-3-hydroxy-hexa-decanoyl-ACP hydro-lyase | 14-methyl-3-hydroxy-hexa-decanoyl-ACP → 14-methyl-trans-hexa-dec-2-enoyl-ACP + H2O | cytosol | - | unknown gene | -
EAR14M16x: 14-methyl-trans-hexa-dec-2-enoyl-ACPNAD+ oxidoreductase (A-specific) | 14-methyl-trans-hexa-dec-2-enoyl-ACP + H+ + NADH → 14-methyl-hexa-decanoyl-ACP + NAD+ | cytosol | - | g.25121.CDS.2302 | -
3OAS11M12: 11-methyl-dodecanoyl-ACPmalonyl-[acyl-carrier-protein] C-acyltransferase (decarboxylating) | 11-methyl-dodecanoyl-ACP + H+ + Malonyl-[acyl-carrier protein] → 13-methyl-3-oxo-tetra-decanoyl-ACP + acyl carrier protein + CO2 | cytosol | - | (g.25121.CDS.552 or g.25121.CDS.1879) and g.25121.CDS.1495 | -
3OAR13M14: 13-methyl-3-oxo-tetra-decanoyl-ACPNADP+ oxidoreductase | 13-methyl-3-oxo-tetra-decanoyl-ACP + H+ + NADPH ⇌ 13-methyl-3-hydroxy-tetra-decanoyl-ACP + NADP+ | cytosol | - | g.25121.CDS.2423 or g.25121.CDS.505 or g.25121.CDS.2724 or g.25121.CDS.2664 | -
3HAD13M14: 13-methyl-3-hydroxy-tetra-decanoyl-ACP hydro-lyase | 13-methyl-3-hydroxy-tetra-decanoyl-ACP → 13-methyl-trans-tetra-dec-2-enoyl-ACP + H2O | cytosol | - | unknown gene | -
EAR13M14x: 13-methyl-trans-tetra-dec-2-enoyl-ACPNAD+ oxidoreductase (A-specific) | 13-methyl-trans-tetra-dec-2-enoyl-ACP + H+ + NADH → 13-methyl-tetra-decanoyl-ACP + NAD+ | cytosol | - | g.25121.CDS.2302 | -
3OAS13M14: 13-methyl-tetra-decanoyl-ACPmalonyl-[acyl-carrier-protein] C-acyltransferase (decarboxylating) | 13-methyl-tetra-decanoyl-ACP + H+ + Malonyl-[acyl-carrier protein] → 15-methyl-3-oxo-hexa-decanoyl-ACP + acyl carrier protein + CO2 | cytosol | - | g.25121.CDS.1495 and (g.25121.CDS.552 or g.25121.CDS.1879) | -
3OAR15M16: 15-methyl-3-oxo-hexa-decanoyl-ACPNADP+ oxidoreductase | 15-methyl-3-oxo-hexa-decanoyl-ACP + H+ + NADPH ⇌ 15-methyl-3-hydroxy-hexa-decanoyl-ACP + NADP+ | cytosol | - | g.25121.CDS.2664 or g.25121.CDS.2724 or g.25121.CDS.2423 or g.25121.CDS.505 | -
3HAD15M16: 15-methyl-3-hydroxy-hexa-decanoyl-ACP hydro-lyase | 15-methyl-3-hydroxy-hexa-decanoyl-ACP → 15-methyl-trans-hexa-dec-2-enoyl-ACP + H2O | cytosol | - | unknown gene | -
EAR15M16x: 15-methyl-trans-hexa-dec-2-enoyl-ACPNAD+ oxidoreductase (A-specific) | 15-methyl-trans-hexa-dec-2-enoyl-ACP + H+ + NADH → 15-methyl-hexa-decanoyl-ACP + NAD+ | cytosol | - | g.25121.CDS.2302 | -
3OAS121: 3-oxoacyl-[acyl-carrier-protein] synthase (n-C12:1) | cis-dec-3-enoyl-[acyl-carrier protein] (n-C10:1) + H+ + Malonyl-[acyl-carrier protein] → 3-oxo-cis-dodec-5-enoyl-[acyl-carrier protein] + acyl carrier protein + CO2 | cytosol | 2.3.1.41 | - | -
3OAS12M13: 12-methyl-tridecanoyl-ACPmalonyl-[acyl-carrier-protein] C-acyltransferase (decarboxylating) | 12-methyl-tridecanoyl-ACP + H+ + Malonyl-[acyl-carrier protein] → 14-methyl-3-oxo-pentadecanoyl-ACP + acyl carrier protein + CO2 | cytosol | - | g.25121.CDS.1495 and (g.25121.CDS.1879 or g.25121.CDS.552) | -
3OAR14M15: 14-methyl-3-oxo-pentadecanoyl-ACPNADP+ oxidoreductase | 14-methyl-3-oxo-pentadecanoyl-ACP + H+ + NADPH ⇌ 14-methyl-3-hydroxy-pentadecanoyl-ACP + NADP+ | cytosol | - | g.25121.CDS.2664 or g.25121.CDS.505 or g.25121.CDS.2423 or g.25121.CDS.2724 | -
3OAS141: 3-oxoacyl-[acyl-carrier-protein] synthase (n-C14:1) | cis-dodec-5-enoyl-[acyl-carrier protein] (n-C12:1) + H+ + Malonyl-[acyl-carrier protein] → 3-oxo-cis-myristol-7-eoyl-[acyl-carrier protein] + acyl carrier protein + CO2 | cytosol | 2.3.1.41 | - | -
3OAS160: 3-oxoacyl-[acyl-carrier-protein] synthase (n-C16:0) | H+ + Malonyl-[acyl-carrier protein] + Myristoyl-ACP (n-C14:0ACP) → 3-Oxohexadecanoyl-[acyl-carrier protein] + acyl carrier protein + CO2 | cytosol | 2.3.1.86 | (g.25121.CDS.1495 and (g.25121.CDS.552 or g.25121.CDS.1879)) or g.25121.CDS.2402 | -
3OAR160: 3-oxoacyl-[acyl-carrier-protein] reductase (n-C16:0) | 3-Oxohexadecanoyl-[acyl-carrier protein] + H+ + NADPH ⇌ R-3-hydroxypalmitoyl-[acyl-carrier protein] + NADP+ | cytosol | 1.1.1.100, 2.3.1.-, 2.3.1.85 | g.25121.CDS.505 or g.25121.CDS.2423 or g.25121.CDS.2724 or g.25121.CDS.2664 | -
3OAS161: 3-oxoacyl-[acyl-carrier-protein] synthase (n-C16:1) | H+ + Malonyl-[acyl-carrier protein] + cis-tetradec-7-enoyl-[acyl-carrier protein] (n-C14:1) → 3-oxo-cis-palm-9-eoyl-[acyl-carrier protein] + acyl carrier protein + CO2 | cytosol | 2.3.1.41 | - | -
3OAS180: 3-oxoacyl-[acyl-carrier-protein] synthase (n-C18:0) | H+ + Malonyl-[acyl-carrier protein] + Palmitoyl-ACP (n-C16:0ACP) → 3-Oxooctadecanoyl-[acyl-carrier protein] + acyl carrier protein + CO2 | cytosol | 2.3.1.41 | g.25121.CDS.1495 and (g.25121.CDS.552 or g.25121.CDS.1879) | -
3OAR180: 3-oxoacyl-[acyl-carrier-protein] reductase (n-C18:0) | 3-Oxooctadecanoyl-[acyl-carrier protein] + H+ + NADPH ⇌ (R)-3-Hydroxyoctadecanoyl-[acyl-carrier protein] + NADP+ | cytosol | 1.1.1.100 | g.25121.CDS.2664 or g.25121.CDS.2724 or g.25121.CDS.505 or g.25121.CDS.2423 | -
3OAS181: 3-oxoacyl-[acyl-carrier-protein] synthase (n-C18:1) | H+ + cis-hexadec-9-enoyl-[acyl-carrier protein] (n-C16:1) + Malonyl-[acyl-carrier protein] → 3-oxo-cis-vacc-11-enoyl-[acyl-carrier protein] + acyl carrier protein + CO2 | cytosol | 2.3.1.179 | - | -
3OAS2M3: 2-methylpropionyl-ACPmalonyl-[acyl-carrier-protein] C-acyltransferase (decarboxylating) | 2-methylpropionyl-ACP,isobutyryl-ACP + H+ + Malonyl-[acyl-carrier protein] → 4-methyl-3-oxo-pentanoyl-ACP + acyl carrier protein + CO2 | cytosol | - | g.25121.CDS.1495 and (g.25121.CDS.552 or g.25121.CDS.1879) | -
3OAR4M5: 4-methyl-3-oxo-pentanoyl-ACPNADP+ oxidoreductase | 4-methyl-3-oxo-pentanoyl-ACP + H+ + NADPH ⇌ 4-methyl-3-hydroxy-pentanoyl-ACP + NADP+ | cytosol | - | g.25121.CDS.2724 or g.25121.CDS.2423 or g.25121.CDS.505 or g.25121.CDS.2664 | -
3OAS3M4: 3-methylbutanoyl-ACPmalonyl-[acyl-carrier-protein] C-acyltransferase (decarboxylating) | 3-methylbutanoyl-ACP,isovaleryl-ACP + H+ + Malonyl-[acyl-carrier protein] → 5-methyl-3-oxo-hexanoyl-ACP + acyl carrier protein + CO2 | cytosol | - | (g.25121.CDS.1879 or g.25121.CDS.552) and g.25121.CDS.1495 | -
3OAR5M6: 5-methyl-3-oxo-hexanoyl-ACPNADP+ oxidoreductase | 5-methyl-3-oxo-hexanoyl-ACP + H+ + NADPH ⇌ 5-methyl-3-hydroxy-hexanoyl-ACP + NADP+ | cytosol | - | g.25121.CDS.505 or g.25121.CDS.2423 or g.25121.CDS.2724 or g.25121.CDS.2664 | -
3HAD5M6: 5-methyl-3-hydroxy-hexanoyl-ACP hydro-lyase | 5-methyl-3-hydroxy-hexanoyl-ACP → 5-methyl-trans-hex-2-enoyl-ACP + H2O | cytosol | - | unknown gene | -
EAR5M6x: 5-methyl-trans-hex-2-enoyl-ACPNAD+ oxidoreductase (A-specific) | 5-methyl-trans-hex-2-enoyl-ACP + H+ + NADH → 5-methyl-hexanoyl-ACP + NAD+ | cytosol | - | g.25121.CDS.2302 | -
3OAS5M6: 5-methyl-hexanoyl-ACPmalonyl-[acyl-carrier-protein] C-acyltransferase (decarboxylating) | 5-methyl-hexanoyl-ACP + H+ + Malonyl-[acyl-carrier protein] → 7-methyl-3-oxo-octanoyl-ACP + acyl carrier protein + CO2 | cytosol | - | g.25121.CDS.1495 and (g.25121.CDS.1879 or g.25121.CDS.552) | -
3OAR7M8: 7-methyl-3-oxo-octanoyl-ACPNADP+ oxidoreductase | 7-methyl-3-oxo-octanoyl-ACP + H+ + NADPH ⇌ 7-methyl-3-hydroxy-octanoyl-ACP + NADP+ | cytosol | - | g.25121.CDS.505 or g.25121.CDS.2423 or g.25121.CDS.2724 or g.25121.CDS.2664 | -
3HAD7M8: 7-methyl-3-hydroxy-octanoyl-ACP hydro-lyase | 7-methyl-3-hydroxy-octanoyl-ACP → 7-methyl-trans-oct-2-enoyl-ACP + H2O | cytosol | - | unknown gene | -
EAR7M8x: 7-methyl-trans-oct-2-enoyl-ACPNAD+ oxidoreductase (A-specific) | 7-methyl-trans-oct-2-enoyl-ACP + H+ + NADH → 7-methyl-octanoyl-ACP + NAD+ | cytosol | - | g.25121.CDS.2302 | -
3OAS7M8: 7-methyl-octanoyl-ACPmalonyl-[acyl-carrier-protein] C-acyltransferase (decarboxylating) | 7-methyl-octanoyl-ACP + H+ + Malonyl-[acyl-carrier protein] → 9-methyl-3-oxo-decanoyl-ACP + acyl carrier protein + CO2 | cytosol | - | (g.25121.CDS.1879 or g.25121.CDS.552) and g.25121.CDS.1495 | -
3OAR9M10: 9-methyl-3-oxo-decanoyl-ACPNADP+ oxidoreductase | 9-methyl-3-oxo-decanoyl-ACP + H+ + NADPH ⇌ 9-methyl-3-hydroxy-decanoyl-ACP + NADP+ | cytosol | - | g.25121.CDS.2664 or g.25121.CDS.505 or g.25121.CDS.2423 or g.25121.CDS.2724 | -
3HAD9M10: 9-methyl-3-hydroxy-decanoyl-ACP hydro-lyase | 9-methyl-3-hydroxy-decanoyl-ACP → 9-methyl-trans-dec-2-enoyl-ACP + H2O | cytosol | - | unknown gene | -
EAR9M10x: 9-methyl-trans-dec-2-enoyl-ACPNAD+ oxidoreductase (A-specific) | 9-methyl-trans-dec-2-enoyl-ACP + H+ + NADH → 9-methyl-decanoyl-ACP + NAD+ | cytosol | - | g.25121.CDS.2302 | -
3OAS9M10: 9-methyl-decanoyl-ACPmalonyl-[acyl-carrier-protein] C-acyltransferase (decarboxylating) | 9-methyl-decanoyl-ACP + H+ + Malonyl-[acyl-carrier protein] → 11-methyl-3-oxo-dodecanoyl-ACP + acyl carrier protein + CO2 | cytosol | - | (g.25121.CDS.552 or g.25121.CDS.1879) and g.25121.CDS.1495 | -
3OAR11M12: 11-methyl-3-oxo-dodecanoyl-ACPNADP+ oxidoreductase | 11-methyl-3-oxo-dodecanoyl-ACP + H+ + NADPH ⇌ 11-methyl-3-hydroxy-dodecanoyl-ACP + NADP+ | cytosol | - | g.25121.CDS.2724 or g.25121.CDS.505 or g.25121.CDS.2423 or g.25121.CDS.2664 | -
3HAD11M12: 11-methyl-3-hydroxy-dodecanoyl-ACP hydro-lyase | 11-methyl-3-hydroxy-dodecanoyl-ACP → 11-methyl-trans-dodec-2-enoyl-ACP + H2O | cytosol | - | unknown gene | -
EAR11M12x: 11-methyl-trans-dodec-2-enoyl-ACPNAD+ oxidoreductase (A-specific) | 11-methyl-trans-dodec-2-enoyl-ACP + H+ + NADH → 11-methyl-dodecanoyl-ACP + NAD+ | cytosol | - | g.25121.CDS.2302 | -
3OAS4M3O6: 4-methyl-3-oxo-hexanoyl-ACPmalonyl-[acyl-carrier-protein] C-acyltransferase (decarboxylating) | 2-methylbutanoyl-ACP,2-methylbutyryl-ACP + H+ + Malonyl-[acyl-carrier protein] → 4-methyl-3-oxo-hexanoyl-ACP + acyl carrier protein + CO2 | cytosol | - | (g.25121.CDS.1879 or g.25121.CDS.552) and g.25121.CDS.1495 | -
3OAR4M6: 4-methyl-3-oxo-hexanoyl-ACPNADP+ oxidoreductase | 4-methyl-3-oxo-hexanoyl-ACP + H+ + NADPH ⇌ 4-methyl-3-hydroxy-hexanoyl-ACP + NADP+ | cytosol | - | g.25121.CDS.2724 or g.25121.CDS.505 or g.25121.CDS.2423 or g.25121.CDS.2664 | -
3HAD4M6: 4-methyl-3-hydroxy-hexanoyl-ACP hydro-lyase | 4-methyl-3-hydroxy-hexanoyl-ACP → 4-methyl-trans-hex-2-enoyl-ACP + H2O | cytosol | - | unknown gene | -
EAR4M6x: 4-methyl-trans-hex-2-enoyl-ACPNAD+ oxidoreductase (A-specific) | 4-methyl-trans-hex-2-enoyl-ACP + H+ + NADH → 4-methyl-hexanoyl-ACP + NAD+ | cytosol | - | g.25121.CDS.2302 | -
3OAS4M6: 4-methyl-hexanoyl-ACPmalonyl-[acyl-carrier-protein] C-acyltransferase (decarboxylating) | 4-methyl-hexanoyl-ACP + H+ + Malonyl-[acyl-carrier protein] → 6-methyl-3-oxo-octanoyl-ACP + acyl carrier protein + CO2 | cytosol | - | (g.25121.CDS.1879 or g.25121.CDS.552) and g.25121.CDS.1495 | -
3OAR6M8: 6-methyl-3-oxo-octanoyl-ACPNADP+ oxidoreductase | 6-methyl-3-oxo-octanoyl-ACP + H+ + NADPH ⇌ 6-methyl-3-hydroxy-octanoyl-ACP + NADP+ | cytosol | - | g.25121.CDS.2664 or g.25121.CDS.2423 or g.25121.CDS.505 or g.25121.CDS.2724 | -
3HAD6M8: 6-methyl-3-hydroxy-octanoyl-ACP hydro-lyase | 6-methyl-3-hydroxy-octanoyl-ACP → 6-methyl-trans-oct-2-enoyl-ACP + H2O | cytosol | - | unknown gene | -
EAR6M8x: 6-methyl-trans-oct-2-enoyl-ACPNAD+ oxidoreductase (A-specific) | 6-methyl-trans-oct-2-enoyl-ACP + H+ + NADH → 6-methyl-octanoyl-ACP + NAD+ | cytosol | - | g.25121.CDS.2302 | -
3OAS6M8: 6-methyl-octanoyl-ACPmalonyl-[acyl-carrier-protein] C-acyltransferase (decarboxylating) | 6-methyl-octanoyl-ACP + H+ + Malonyl-[acyl-carrier protein] → 8-methyl-3-oxo-decanoyl-ACP + acyl carrier protein + CO2 | cytosol | - | g.25121.CDS.1495 and (g.25121.CDS.552 or g.25121.CDS.1879) | -
3OAR8M10: 8-methyl-3-oxo-decanoyl-ACPNADP+ oxidoreductase | 8-methyl-3-oxo-decanoyl-ACP + H+ + NADPH ⇌ 8-methyl-3-hydroxy-decanoyl-ACP + NADP+ | cytosol | - | g.25121.CDS.2664 or g.25121.CDS.2724 or g.25121.CDS.505 or g.25121.CDS.2423 | -
3HAD8M10: 8-methyl-3-hydroxy-decanoyl-ACP hydro-lyase | 8-methyl-3-hydroxy-decanoyl-ACP → 8-methyl-trans-dec-2-enoyl-ACP + H2O | cytosol | - | unknown gene | -
EAR8M10x: 8-methyl-trans-dec-2-enoyl-ACPNAD+ oxidoreductase (A-specific) | 8-methyl-trans-dec-2-enoyl-ACP + H+ + NADH → 8-methyl-decanoyl-ACP + NAD+ | cytosol | - | g.25121.CDS.2302 | -
3OAS8M10: 8-methyl-decanoyl-ACPmalonyl-[acyl-carrier-protein] C-acyltransferase (decarboxylating) | 8-methyl-decanoyl-ACP + H+ + Malonyl-[acyl-carrier protein] → 10-methyl-3-oxo-dodecanoyl-ACP + acyl carrier protein + CO2 | cytosol | - | (g.25121.CDS.1879 or g.25121.CDS.552) and g.25121.CDS.1495 | -
3OAR10M12: 10-methyl-3-oxo-dodecanoyl-ACPNADP+ oxidoreductase | 10-methyl-3-oxo-dodecanoyl-ACP + H+ + NADPH ⇌ 10-methyl-3-hydroxy-dodecanoyl-ACP + NADP+ | cytosol | - | g.25121.CDS.2724 or g.25121.CDS.505 or g.25121.CDS.2423 or g.25121.CDS.2664 | -
3HAD10M12: 10-methyl-3-hydroxy-dodecanoyl-ACP hydro-lyase | 10-methyl-3-hydroxy-dodecanoyl-ACP → 10-methyl-trans-dodec-2-enoyl-ACP + H2O | cytosol | - | unknown gene | -
EAR10M12x: 10-methyl-trans-dodec-2-enoyl-ACPNAD+ oxidoreductase (A-specific) | 10-methyl-trans-dodec-2-enoyl-ACP + H+ + NADH → 10-methyl-dodecanoyl-ACP + NAD+ | cytosol | - | g.25121.CDS.2302 | -
3OAS4M5: 4-methyl-pentanoyl-ACPmalonyl-[acyl-carrier-protein] C-acyltransferase (decarboxylating) | 4-methyl-pentanoyl-ACP + H+ + Malonyl-[acyl-carrier protein] → 6-methyl-3-oxo-heptanoyl-ACP + acyl carrier protein + CO2 | cytosol | - | g.25121.CDS.1495 and (g.25121.CDS.1879 or g.25121.CDS.552) | -
3OAR6M7: 6-methyl-3-oxo-heptanoyl-ACPNADP+ oxidoreductase | 6-methyl-3-oxo-heptanoyl-ACP + H+ + NADPH ⇌ 6-methyl-3-hydroxy-heptanoyl-ACP + NADP+ | cytosol | - | g.25121.CDS.2423 or g.25121.CDS.505 or g.25121.CDS.2724 or g.25121.CDS.2664 | -
3OAS60: 3-oxoacyl-[acyl-carrier-protein] synthase (n-C6:0) | Butyryl-ACP (n-C4:0ACP) + H+ + Malonyl-[acyl-carrier protein] → 3-Oxohexanoyl-[acyl-carrier protein] + acyl carrier protein + CO2 | cytosol | 2.3.1.86 | (g.25121.CDS.1495 and (g.25121.CDS.1879 or g.25121.CDS.552)) or g.25121.CDS.2402 | -
3OAR60: 3-oxoacyl-[acyl-carrier-protein] reductase (n-C6:0) | 3-Oxohexanoyl-[acyl-carrier protein] + H+ + NADPH ⇌ (R)-3-Hydroxyhexanoyl-[acyl-carrier protein] + NADP+ | cytosol | 1.1.1.100, 2.3.1.-, 2.3.1.85 | g.25121.CDS.2664 or g.25121.CDS.2724 or g.25121.CDS.2423 or g.25121.CDS.505 | -
3OAS6M7: 6-methyl-heptanoyl-ACPmalonyl-[acyl-carrier-protein] C-acyltransferase (decarboxylating) | 6-methyl-heptanoyl-ACP + H+ + Malonyl-[acyl-carrier protein] → 8-methyl-3-oxo-nonanoyl-ACP + acyl carrier protein + CO2 | cytosol | - | g.25121.CDS.1495 and (g.25121.CDS.1879 or g.25121.CDS.552) | -
3OAR8M9: 8-methyl-3-oxo-nonanoyl-ACPNADP+ oxidoreductase | 8-methyl-3-oxo-nonanoyl-ACP + H+ + NADPH ⇌ 8-methyl-3-hydroxy-nonanoyl-ACP + NADP+ | cytosol | - | g.25121.CDS.2664 or g.25121.CDS.2724 or g.25121.CDS.2423 or g.25121.CDS.505 | -
3OAS80: 3-oxoacyl-[acyl-carrier-protein] synthase (n-C8:0) | H+ + Hexanoyl-ACP (n-C6:0ACP) + Malonyl-[acyl-carrier protein] → 3-Oxooctanoyl-[acyl-carrier protein] + acyl carrier protein + CO2 | cytosol | 2.3.1.86 | ((g.25121.CDS.1879 or g.25121.CDS.552) and g.25121.CDS.1495) or g.25121.CDS.2402 | -
3OAR80: 3-oxoacyl-[acyl-carrier-protein] reductase (n-C8:0) | 3-Oxooctanoyl-[acyl-carrier protein] + H+ + NADPH ⇌ (R)-3-Hydroxyoctanoyl-[acyl-carrier protein] + NADP+ | cytosol | 1.1.1.100, 2.3.1.-, 2.3.1.85 | g.25121.CDS.2724 or g.25121.CDS.2423 or g.25121.CDS.505 or g.25121.CDS.2664 | -
3OAS8M9: 8-methyl-nonanoyl-ACPmalonyl-[acyl-carrier-protein] C-acyltransferase (decarboxylating) | 8-methyl-nonanoyl-ACP + H+ + Malonyl-[acyl-carrier protein] → 10-methyl-3-oxo-undecanoyl-ACP + acyl carrier protein + CO2 | cytosol | - | (g.25121.CDS.1879 or g.25121.CDS.552) and g.25121.CDS.1495 | -
3OAR10M11: 10-methyl-3-oxo-undecanoyl-ACPNADP+ oxidoreductase | 10-methyl-3-oxo-undecanoyl-ACP + H+ + NADPH ⇌ 10-methyl-3-hydroxy-undecanoyl-ACP + NADP+ | cytosol | - | g.25121.CDS.2423 or g.25121.CDS.505 or g.25121.CDS.2724 or g.25121.CDS.2664 | -
KAS14: beta-ketoacyl-ACP synthase | Acetyl-ACP + H+ + Malonyl-[acyl-carrier protein] → acyl carrier protein + Acetoacetyl-ACP + CO2 | cytosol | 2.3.1.-, 2.3.1.179, 2.3.1.180 | (g.25121.CDS.1495 and (g.25121.CDS.1879 or g.25121.CDS.552)) or g.25121.CDS.2402 | -
3OAR40: 3-oxoacyl-[acyl-carrier-protein] reductase (n-C4:0) | Acetoacetyl-ACP + H+ + NADPH ⇌ (3R)-3-Hydroxyacyl-[acyl-carrier protein] + NADP+ | cytosol | 1.1.1.100 | g.25121.CDS.2664 or g.25121.CDS.2423 or g.25121.CDS.505 or g.25121.CDS.2724 | -
KAS_HP: 3-hydroxy-palmetoyl-ACP synthesis | 2 H+ + Malonyl-[acyl-carrier protein] + Myristoyl-ACP (n-C14:0ACP) + NADPH → R-3-hydroxypalmitoyl-[acyl-carrier protein] + acyl carrier protein + CO2 + NADP+ | cytosol | - | - | -
EAR10M11x: 10-methyl-trans-undec-2-enoyl-ACPNAD+ oxidoreductase (A-specific) | 10-methyl-trans-undec-2-enoyl-ACP + H+ + NADH → 10-methyl-undecanoyl-ACP + NAD+ | cytosol | - | g.25121.CDS.2302 | -
EAR120x: enoyl-[acyl-carrier-protein] reductase (NADH) (n-C12:0) | H+ + NADH + trans-Dodec-2-enoyl-[acyl-carrier protein] → Dodecanoyl-ACP (n-C12:0ACP) + NAD+ | cytosol | 2.3.1.- | g.25121.CDS.2302 | -
EAR12M13x: 12-methyl-trans-tridec-2-enoyl-ACPNAD+ oxidoreductase (A-specific) | 12-methyl-trans-tridec-2-enoyl-ACP + H+ + NADH → 12-methyl-tridecanoyl-ACP + NAD+ | cytosol | - | g.25121.CDS.2302 | -
EAR140x: enoyl-[acyl-carrier-protein] reductase (NADH) (n-C14:0) | H+ + NADH + trans-Tetradec-2-enoyl-[acyl-carrier protein] → Myristoyl-ACP (n-C14:0ACP) + NAD+ | cytosol | 2.3.1.- | g.25121.CDS.2302 | -
EAR14M15x: 14-methyl-trans-pentadec-2-enoyl-ACPNAD+ oxidoreductase (A-specific) | 14-methyl-trans-pentadec-2-enoyl-ACP + H+ + NADH → 14-methyl-pentadecanoyl-ACP + NAD+ | cytosol | - | g.25121.CDS.2302 | -
EAR160x: enoyl-[acyl-carrier-protein] reductase (NADH) (n-C16:0) | H+ + NADH + trans-Hexadec-2-enoyl-[acyl-carrier protein] → NAD+ + Palmitoyl-ACP (n-C16:0ACP) | cytosol | 1.3.1.9 | g.25121.CDS.2302 | -
EAR180x: enoyl-[acyl-carrier-protein] reductase (NADH) (n-C18:0) | H+ + NADH + trans-octadec-2-enoyl-[acyl-carrier protein] → NAD+ + Octadecanoyl-ACP (n-C18:0ACP) | cytosol | 1.3.1.9 | g.25121.CDS.2302 | -
EAR40x: enoyl-[acyl-carrier-protein] reductase (NADH) (n-C4:0) | But-2-enoyl-[acyl-carrier protein] + H+ + NADH → Butyryl-ACP (n-C4:0ACP) + NAD+ | cytosol | 2.3.1.- | g.25121.CDS.2302 | -
EAR4M5x: 4-methyl-trans-pent-2-enoyl-ACPNAD+ oxidoreductase (A-specific) | 4-methyl-trans-pent-2-enoyl-ACP + H+ + NADH → 4-methyl-pentanoyl-ACP + NAD+ | cytosol | - | g.25121.CDS.2302 | -
EAR60x: enoyl-[acyl-carrier-protein] reductase (NADH) (n-C6:0) | H+ + NADH + trans-Hex-2-enoyl-[acyl-carrier protein] → Hexanoyl-ACP (n-C6:0ACP) + NAD+ | cytosol | 2.3.1.- | g.25121.CDS.2302 | -
EAR6M7x: 6-methyl-trans-hept-2-enoyl-ACPNAD+ oxidoreductase (A-specific) | 6-methyl-trans-hept-2-enoyl-ACP + H+ + NADH → 6-methyl-heptanoyl-ACP + NAD+ | cytosol | - | g.25121.CDS.2302 | -
EAR80x: enoyl-[acyl-carrier-protein] reductase (NADH) (n-C8:0) | H+ + NADH + trans-Oct-2-enoyl-[acyl-carrier protein] → NAD+ + Octanoyl-ACP (n-C8:0ACP) | cytosol | 2.3.1.- | g.25121.CDS.2302 | -
EAR8M9x: 8-methyl-trans-non-2-enoyl-ACPNAD+ oxidoreductase (A-specific) | 8-methyl-trans-non-2-enoyl-ACP + H+ + NADH → 8-methyl-nonanoyl-ACP + NAD+ | cytosol | - | g.25121.CDS.2302 | -
FACOAL140: fatty-acid--CoA ligase (tetradecanoate) | ATP + CoA + tetradecanoate (n-C14:0) ⇌ AMP + Diphosphate + Tetradecanoyl-CoA (n-C14:0CoA) | cytosol | - | g.25121.CDS.3154 or g.25121.CDS.2969 or g.25121.CDS.2744 or g.25121.CDS.427 or g.25121.CDS.2616 or g.25121.CDS.1486 or g.25121.CDS.2012 | -
FACOAL160: fatty-acid--CoA ligase (hexadecanoate) | ATP + CoA + Hexadecanoate (n-C16:0) ⇌ AMP + Palmitoyl-CoA (n-C16:0CoA) + Diphosphate | cytosol | 6.2.1.3 | g.25121.CDS.1486 or g.25121.CDS.2616 or g.25121.CDS.427 or g.25121.CDS.2012 or g.25121.CDS.2969 or g.25121.CDS.3154 or g.25121.CDS.2744 | -
FACOAL161: Fatty-Acid- Coenzyme A Ligase (Hexadecenoate) | ATP + CoA + Hexadecenoate (n-C16:1) ⇌ AMP + Hexadecenoyl-CoA (n-C16:1CoA) + Diphosphate | cytosol | - | g.25121.CDS.2744 or g.25121.CDS.3154 or g.25121.CDS.2969 or g.25121.CDS.2012 or g.25121.CDS.1486 or g.25121.CDS.2616 or g.25121.CDS.427 | -
FACOAL180: fatty-acid--CoA ligase (octadecanoate) | ATP + CoA + octadecanoate (n-C18:0) ⇌ AMP + Diphosphate + Stearoyl-CoA (n-C18:0CoA) | cytosol | 6.2.1.3 | g.25121.CDS.2969 or g.25121.CDS.3154 or g.25121.CDS.2744 or g.25121.CDS.427 or g.25121.CDS.2616 or g.25121.CDS.1486 or g.25121.CDS.2012 | -
FACOAL181: fatty-acid--CoA ligase (octadecenoate) | ATP + CoA + octadecenoate (n-C18:1) ⇌ AMP + Octadecenoyl-CoA (n-C18:1CoA) + Diphosphate | cytosol | - | g.25121.CDS.2744 or g.25121.CDS.2969 or g.25121.CDS.3154 or g.25121.CDS.2012 or g.25121.CDS.427 or g.25121.CDS.2616 or g.25121.CDS.1486 | -
FACOALAI15: fatty-acid--CoA ligase (ANTEISO15) | ATP + CoA + Fatty acid (Anteiso-C15:0) ⇌ fa4coa,Anteiso-C15:0 CoA Anteisopentadecanoyl-CoA + AMP + Diphosphate | cytosol | - | g.25121.CDS.427 or g.25121.CDS.1486 or g.25121.CDS.2616 or g.25121.CDS.2012 or g.25121.CDS.2969 or g.25121.CDS.3154 or g.25121.CDS.2744 | -
FACOALAI17: fatty-acid--CoA ligase (ANTEISO17) | ATP + CoA + Fatty acid (Anteiso-C17:0) ⇌ fa12coa,Anteiso-C17:0 CoA Anteisoheptadecanoyl-CoA + AMP + Diphosphate | cytosol | - | g.25121.CDS.2012 or g.25121.CDS.427 or g.25121.CDS.2616 or g.25121.CDS.1486 or g.25121.CDS.2744 or g.25121.CDS.3154 or g.25121.CDS.2969 | -
FACOALI14: fatty-acid--CoA ligase (ISO14) | ATP + CoA + Fatty acid (Iso-C14:0) ⇌ AMP + fa1coa,Iso-C14:0 CoA Isotetradecanoyl-CoA + Diphosphate | cytosol | - | g.25121.CDS.1486 or g.25121.CDS.2616 or g.25121.CDS.427 or g.25121.CDS.2012 or g.25121.CDS.3154 or g.25121.CDS.2969 or g.25121.CDS.2744 | -
FACOALI15: fatty-acid--CoA ligase (ISO15) | ATP + CoA + Fatty acid (Iso-C15:0) ⇌ AMP + fa3coa,Iso-C15:0 CoA Isopentadecanoyl-CoA + Diphosphate | cytosol | - | g.25121.CDS.2969 or g.25121.CDS.3154 or g.25121.CDS.2744 or g.25121.CDS.1486 or g.25121.CDS.2616 or g.25121.CDS.427 or g.25121.CDS.2012 | -
FACOALI16: fatty-acid--CoA ligase (ISO16) | ATP + CoA + Fatty acid (iso-C16:0) ⇌ AMP + fa6coa,Iso-C16:0 CoA Isohexadecanoyl-CoA + Diphosphate | cytosol | - | g.25121.CDS.2012 or g.25121.CDS.427 or g.25121.CDS.1486 or g.25121.CDS.2616 or g.25121.CDS.2744 or g.25121.CDS.3154 or g.25121.CDS.2969 | -
FACOALI17: fatty-acid--CoA ligase (ISO17) | ATP + CoA + Fatty acid (Iso-C17:0) ⇌ AMP + fa11coa, Iso-C17:0 CoA Isoheptadecanoyl-CoA + Diphosphate | cytosol | - | g.25121.CDS.2012 or g.25121.CDS.427 or g.25121.CDS.2616 or g.25121.CDS.1486 or g.25121.CDS.2744 or g.25121.CDS.3154 or g.25121.CDS.2969 | -
HACD1: 3-hydroxyacyl-CoA dehydrogenase (acetoacetyl-CoA) | Acetoacetyl-CoA + H+ + NADH ⇌ (S)-3-hydroxybutanoyl-CoA(4-) + NAD+ | cytosol | 1.1.1.35 | (g.25121.CDS.26 and unknown gene) or g.25121.CDS.26 | -
HACD2: 3-hydroxyacyl-CoA dehydrogenase (3-oxohexanoyl-CoA) | 3-Oxohexanoyl-CoA + H+ + NADH ⇌ (S)-3-Hydroxyhexanoyl-CoA + NAD+ | cytosol | 1.1.1.211, 1.1.1.35 | (g.25121.CDS.26 and unknown gene) or g.25121.CDS.26 | -
HACD3: 3-hydroxyacyl-CoA dehydrogenase (3-oxooctanoyl-CoA) | 3-Oxooctanoyl-CoA + H+ + NADH ⇌ (S)-3-Hydroxyoctanoyl-CoA + NAD+ | cytosol | 1.1.1.211, 1.1.1.35 | (unknown gene and g.25121.CDS.26) or g.25121.CDS.26 | -
HACD4: 3-hydroxyacyl-CoA dehydrogenase (3-oxodecanoyl-CoA) | 3-Oxodecanoyl-CoA + H+ + NADH ⇌ (S)-3-Hydroxydecanoyl-CoA + NAD+ | cytosol | 1.1.1.211, 1.1.1.35 | (unknown gene and g.25121.CDS.26) or g.25121.CDS.26 | -
HACD5: 3-hydroxyacyl-CoA dehydrogenase (3-oxododecanoyl-CoA) | 3-Oxododecanoyl-CoA + H+ + NADH ⇌ (S)-3-Hydroxydodecanoyl-CoA + NAD+ | cytosol | 1.1.1.211, 1.1.1.35 | (g.25121.CDS.26 and unknown gene) or g.25121.CDS.26 | -
HACD6: 3-hydroxyacyl-CoA dehydrogenase (3-oxotetradecanoyl-CoA) | 3-Oxotetradecanoyl-CoA + H+ + NADH ⇌ (S)-3-Hydroxytetradecanoyl-CoA + NAD+ | cytosol | 1.1.1.211, 1.1.1.35 | (unknown gene and g.25121.CDS.26) or g.25121.CDS.26 | -
HACD7: 3-hydroxyacyl-CoA dehydrogenase (3-oxohexadecanoyl-CoA) | 3-oxopalmitoyl-CoA(4-) + H+ + NADH ⇌ (S)-3-Hydroxyhexadecanoyl-CoA + NAD+ | cytosol | 1.1.1.211, 1.1.1.35 | (unknown gene and g.25121.CDS.26) or g.25121.CDS.26 | -
HACD9: 3-hydroxyacyl-CoA dehydrogenase (2-Methylacetoacetyl-CoA) | (2S,3S)-3-hydroxy-2-methylbutanoyl-CoA(4-) + NAD+ ⇌ 2-methylacetoacetyl-CoA(4-) + H+ + NADH | cytosol | 1.1.1.178, 1.1.1.35 | (g.25121.CDS.26 and unknown gene) or g.25121.CDS.26 | -
HADPCOADH3: 3-hydroxyadipyl-CoA dehydrogenase (NADH) | (3S)-3-Hydroxyadipyl-CoA + NAD+ → H+ + NADH + 3-Oxoadipyl-CoA | cytosol | 1.1.1.157, 1.1.1.35 | (g.25121.CDS.26 and unknown gene) or g.25121.CDS.26 | -